One subsystem of Path2Models BMID000000142099, a genome-scale metabolic model of Ignavibacterium album (strain DSM 19864 / JCM 16511 / NBRC 101810 / Mat9-16): 1 reaction and 1 gene.
The model assigns no subsystems; reactions are grouped by the KEGG pathway of their KEGG reaction, so a group may be only a fragment of its pathway. Arrows are two-way because the pipeline did not curate directions.

1. Homogentisate:oxygen 1,2-oxidoreductase (decyclizing), EC 1.13.11.5
   H(+) + 4-maleylacetoacetate <=> homogentisate + dioxygen  (intracellular)
   Genes: IALB_1672

Subsystem: Styrene degradation